One subsystem of Vo2023 - M. maripaludis S2 constraint-based metabolic model (zoey-rw/soil_microbe_GEMs), a genome-scale metabolic model of an organism or community that the file does not name: 8 reactions and 1 gene.

1. ATP:nucleoside-diphosphate phosphatransferase, EC 2.7.4.6
   ATP + UDP <-> ADP + UTP  (unknownCompartment1)
   Genes: MMP0283
   KEGG R00156

2. ATP:nucleoside-diphosphate phosphatransferase, EC 2.7.4.6
   ATP + dADP <-> ADP + dATP  (unknownCompartment1)
   Genes: MMP0283
   KEGG R01137

3. ATP:nucleoside-diphosphate phosphatransferase, EC 2.7.4.6
   ATP + CDP <-> ADP + CTP  (unknownCompartment1)
   Genes: MMP0283
   KEGG R00570

4. ATP:nucleoside-diphosphate phosphatransferase, EC 2.7.4.6
   ATP + dCDP <-> ADP + dCTP  (unknownCompartment1)
   Genes: MMP0283
   KEGG R02326

5. ATP:nucleoside-diphosphate phosphatransferase, EC 2.7.4.6
   ATP + IDP <-> ADP + ITP  (unknownCompartment1)
   Genes: MMP0283
   KEGG R00722

6. ATP:nucleoside-diphosphate phosphatransferase, EC 2.7.4.6
   ATP + dTDP <-> ADP + TTP  (unknownCompartment1)
   Genes: MMP0283
   KEGG R02093

7. ATP:nucleoside-diphosphate phosphatransferase, EC 2.7.4.6
   ATP + dGDP <-> ADP + dGTP  (unknownCompartment1)
   Genes: MMP0283
   KEGG R01857

8. ATP:nucleoside-diphosphate phosphatransferase, EC 2.7.4.6
   ATP + GDP <-> ADP + GTP  (unknownCompartment1)
   Genes: MMP0283
   KEGG R00330

Subsystem: Purine Conversions; Pyrimidine Conversions